Glyoxylate and dicarboxylate metabolism in Acinetobacter baumannii strain 470.3351
Subsystem of iCN718 strain model 470.3351, a genome-scale metabolic model of Acinetobacter baumannii strain 470.3351. It holds 9 reactions and 10 genes.

1. Isocitrate lyase (ICL), EC 4.1.3.1
   Isocitrate <=> Glyoxylate + Succinate  (cytosol)
   Genes: ABAYE2783

2. Malate synthase (MALS), EC 2.3.3.9
   Acetyl-CoA + Glyoxylate + H2O => CoA + H+ + L-Malate  (cytosol)
   Genes: ABAYE2053

3. Formate dehydrogenase (FDH), EC 1.2.1.2
   Formate + NAD+ => CO2 + NADH  (cytosol)
   Genes: ABAYE0850

4. Glycolaldehyde dehydrogenase (GCALDD), EC 1.2.1.21
   Glycolaldehyde + H2O + NAD+ => Glycolate C2H3O3 + 2 H+ + NADH  (cytosol)

5. Phosphoglycolate phosphatase (PGLYCP), EC 3.1.3.18
   2-Phosphoglycolate + H2O => Glycolate C2H3O3 + Phosphate  (cytosol)
   Genes: ABAYE0081 or ABAYE2988 or ABAYE3373 or ABAYE3498 or ABAYE3835

6. Tartronate semialdehyde reductase (TRSARr), EC 1.1.1, 1.1.1.60
   2-Hydroxy-3-oxopropanoate + H+ + NADH <=> (R)-Glycerate + NAD+  (cytosol)
   Genes: ABAYE1786

7. Tartronate semialdehyde reductase (NADP) (TRSARyr)
   2-Hydroxy-3-oxopropanoate + H+ + NADPH <=> (R)-Glycerate + NADP+  (cytosol)
   Genes: ABAYE1786

8. Tartrate dehydrogenase (TARTRDH), EC 1.1.1.93
   NAD+ + L-tartrate <=> H+ + NADH + Oxaloglycolate C4H2O6  (cytosol)
   Genes: ABAYE2964

9. Tartrate dehydrogenase (TARTRDH2), EC 1.1.1.93
   NAD+ + Meso Tartaric acid C4H4O6 <=> H+ + NADH + Oxaloglycolate C4H2O6  (cytosol)
   Genes: ABAYE2964

Genes: ABAYE2053, ABAYE2783, ABAYE0850, ABAYE0081, ABAYE2988, ABAYE3373, ABAYE3498, ABAYE3835, ABAYE1786, ABAYE2964